Lactobacillus plantarum strain CIF17A5 (Tjmoutinho/Lactobacillus): Drug metabolism - cytochrome P450
Organism: Lactiplantibacillus plantarum
3 reactions and 5 genes.
The model file names no subsystems; reactions are grouped by the subsystem or pathway that their identifiers have in BiGG, VMH, KEGG or MetaCyc, so a group may be only a fragment of its pathway.

1. 4-hydroxy-5-phenyltetrahydro-1,3-oxazin-2-one:NAD+ oxidoreductase (rxn11838_c), EC 1.1.1.1
   NAD + 4-Hydroxy-5-phenyltetrahydro-1,3-oxazin-2-one <-> NADH + H+ + 5-Phenyl-1,3-oxazinane-2,4-dione  (cytosol)
   Genes: 1590_._343_._peg_._1058 or 1590_._343_._peg_._1551 or 1590_._343_._peg_._2497 or 1590_._343_._peg_._2675 or 1590_._343_._peg_._74

2. alcophosphamide:NAD+ oxidoreductase (rxn11809_c), EC 1.1.1.1
   NADH + H+ + Aldophosphamide <-> NAD + Alcophosphamide  (cytosol)
   Genes: 1590_._343_._peg_._1058 or 1590_._343_._peg_._1551 or 1590_._343_._peg_._2497 or 1590_._343_._peg_._2675 or 1590_._343_._peg_._74

3. 2-phenyl-1,3-propanediol monocarbamate:NAD+ oxidoreductase (rxn11834_c), EC 1.1.1.1
   NAD + 2-Phenyl-1,3-propanediol monocarbamate <-> NADH + H+ + 3-Carbamoyl-2-phenylpropionaldehyde  (cytosol)
   Genes: 1590_._343_._peg_._1058 or 1590_._343_._peg_._1551 or 1590_._343_._peg_._2497 or 1590_._343_._peg_._2675 or 1590_._343_._peg_._74